# Metabolic pathways - Actinobacillus genomosp. 1 (part 7 of 7)
KEGG pathway agp01100
Organism: Actinobacillus genomosp. 1 (Prokaryotes > Bacteria > other Gammaproteobacteria > Actinobacillus)
Projected from a reference pathway through KEGG orthologs, so not all of it need apply to this organism.

## Further reactions
Globotriaosylceramide <=> Globoside. H2O + Globoside <=> N-Acetyl-D-galactosamine + Globotriaosylceramide (R05963, EC 3.2.1.52). Catalysed by hexosaminidase: NYR63_05700.
GM3 <=> GM2. GM2 + H2O <=> GM3 + N-Acetyl-D-galactosamine (R06004, EC 3.2.1.52). Catalysed by hexosaminidase: NYR63_05700.
CDP-diacylglycerol <=> Phosphatidylglycerophosphate. CDP-diacylglycerol + sn-Glycerol 3-phosphate <=> CMP + Phosphatidylglycerophosphate (R01801, EC 2.7.8.5). Catalysed by CDP-diacylglycerol---glycerol-3-phosphate 3-phosphatidyltransferase: pgsA (NYR63_01520).
Phosphatidylglycerophosphate <=> Phosphatidylglycerol. Phosphatidylglycerophosphate + H2O <=> Phosphatidylglycerol + Orthophosphate (R02029, EC 3.1.3.27). Catalysed by phosphatidylglycerophosphatase A: NYR63_01070; phosphatidylglycerophosphatase B: NYR63_02260.
D-Glucose 6-phosphate <=> D-Fructose 6-phosphate (R00771, EC 5.3.1.9). Catalysed by glucose-6-phosphate isomerase: pgi.
Lactosylceramide <=> Glucosylceramide. Lactosylceramide + H2O <=> Glucosylceramide + D-Galactose (R03355, EC 3.2.1.23). Catalysed by beta-galactosidase: NYR63_05245.
Lactosylceramide sulfate <=> Gangliotriaosylceramide-II3 sulfate. Gangliotriaosylceramide-II3 sulfate + H2O <=> Lactosylceramide sulfate + N-Acetyl-D-galactosamine (R12963, EC 3.2.1.52). Catalysed by hexosaminidase: NYR63_05700.
Cys-Gly <=> Glycine + L-Cysteine. Cys-Gly + H2O <=> L-Cysteine + Glycine (R00899, EC 3.4.11.1, 3.4.11.2, 3.4.11.23, 3.4.13.-). Catalysed by leucyl aminopeptidase: pepA (NYR63_05725); aminopeptidase N: pepN (NYR63_07130); dipeptidase D: NYR63_01415; PepB aminopeptidase: pepB (NYR63_02115).
Glutathione <=> R-S-Glutathione. RX + Glutathione <=> Halide + R-S-Glutathione (R03522, EC 2.5.1.18). Catalysed by glutathione S-transferase: NYR63_06205, NYR63_08170.
R-S-Cysteinylglycine <=> S-Substituted L-cysteine. R-S-Cysteinylglycine + H2O <=> S-Substituted L-cysteine + Glycine (R04951, EC 3.4.11.1, 3.4.11.2, 3.4.11.23, 3.4.13.-). Catalysed by leucyl aminopeptidase: pepA; aminopeptidase N: pepN; dipeptidase D: NYR63_01415; PepB aminopeptidase: pepB.
Glutathione disulfide <=> Glutathione. 2 Glutathione + NADP+ <=> Glutathione disulfide + NADPH + H+ (R00115, EC 1.8.1.7). Catalysed by glutathione reductase (NADPH): gorA (NYR63_06535).
Glutathione disulfide <=> Glutathione. 2 Glutathione + ROOH <=> Glutathione disulfide + H2O + ROH (R12578, EC 1.11.1.27). Catalysed by glutathione-dependent peroxiredoxin: NYR63_07540.
L-Fucose <=> L-Fuculose (R03163, EC 5.3.1.25, 5.3.1.3). Catalysed by L-fucose/D-arabinose isomerase: fucI (NYR63_09095).
L-Fuculose <=> L-Fuculose 1-phosphate. ATP + L-Fuculose <=> ADP + L-Fuculose 1-phosphate (R03241, EC 2.7.1.51). Catalysed by L-fuculokinase: fucK (NYR63_09100).
L-Fuculose 1-phosphate <=> Glycerone phosphate. L-Fuculose 1-phosphate <=> Glycerone phosphate + (S)-Lactaldehyde (R02262, EC 4.1.2.17). Catalysed by L-fuculose-phosphate aldolase: NYR63_09110.
4-Hydroxy-2-oxoglutarate <=> Glyoxylate. 4-Hydroxy-2-oxoglutarate <=> Pyruvate + Glyoxylate (R00470, EC 4.1.3.42). Catalysed by 2-dehydro-3-deoxyphosphogluconate aldolase / (4S)-4-hydroxy-2-oxoglutarate aldolase: NYR63_01300.
L-Asparagine <=> L-Aspartate. ATP + L-Aspartate + Ammonia <=> AMP + Diphosphate + L-Asparagine (R00483, EC 6.3.1.1). Catalysed by aspartate--ammonia ligase: asnA (NYR63_10170).
L-Asparagine <=> L-Aspartate. L-Asparagine + H2O <=> L-Aspartate + Ammonia (R00485, EC 3.5.1.1). Catalysed by L-asparaginase: ansB (NYR63_00700), NYR63_03390.
ITP <=> IMP. ITP + H2O <=> IMP + Diphosphate (R00720, EC 3.6.1.66). Catalysed by XTP/dITP diphosphohydrolase: rdgB; nucleoside triphosphate diphosphatase: mazG.
ITP <=> IDP. ATP + IDP <=> ADP + ITP (R00722, EC 2.7.4.6). Catalysed by nucleoside-diphosphate kinase: ndk.
Ethanol <=> Acetaldehyde. Ethanol + NADP+ <=> Acetaldehyde + NADPH + H+ (R00746, EC 1.1.1.2). Catalysed by alcohol dehydrogenase (NADP+): NYR63_10985.
Ethanol <=> Acetaldehyde. Ethanol + NAD+ <=> Acetaldehyde + NADH + H+ (R00754, EC 1.1.1.1). Catalysed by S-(hydroxymethyl)glutathione dehydrogenase / alcohol dehydrogenase: NYR63_06330; acetaldehyde dehydrogenase / alcohol dehydrogenase: adhE; alcohol dehydrogenase, propanol-preferring: adhP.
D-Ribose <=> D-Ribose 5-phosphate. ATP + D-Ribose <=> ADP + D-Ribose 5-phosphate (R01051, EC 2.7.1.15). Catalysed by ribokinase: rbsK (NYR63_09040).
ADP-ribose <=> D-Ribose 5-phosphate. ADP-ribose + H2O <=> AMP + D-Ribose 5-phosphate (R01054, EC 3.6.1.13, 3.6.1.-). Catalysed by ADP-ribose diphosphatase: nudF (NYR63_10730); ADP compounds hydrolase: nudE (NYR63_06945).
Butanal <=> Butanoyl-CoA. Butanal + CoA + NAD+ <=> Butanoyl-CoA + NADH + H+ (R01172, EC 1.2.1.10). Catalysed by acetaldehyde dehydrogenase / alcohol dehydrogenase: adhE.
O-Acetyl-L-homoserine <=> L-Homocysteine. O-Acetyl-L-homoserine + Hydrogen sulfide <=> L-Homocysteine + Acetate (R01287, EC 2.5.1.49). Catalysed by O-acetylhomoserine (thiol)-lyase: NYR63_03600.
Acyl-[acyl-carrier protein] <=> trans-2,3-Dehydroacyl-[acyl-carrier protein]. Acyl-[acyl-carrier protein] + NADP+ <=> trans-2,3-Dehydroacyl-[acyl-carrier protein] + NADPH + H+ (R01404, EC 1.3.1.10). Catalysed by enoyl-[acyl-carrier protein] reductase I: NYR63_03860.
D-Xylose <=> D-Xylulose (R01432, EC 5.3.1.5). Catalysed by xylose isomerase: xylA.
Deoxycytidine <=> dCMP. dCMP + H2O <=> Deoxycytidine + Orthophosphate (R01664, EC 3.1.3.5, 3.1.3.-). Catalysed by 5'/3'-nucleotidase: surE; pyrimidine 5'-nucleotidase: yjjG; 5'-nucleotidase / UDP-sugar diphosphatase: ushA.
Pyridoxal <=> Pyridoxamine. Pyridoxamine + H2O + Oxygen <=> Pyridoxal + Ammonia + Hydrogen peroxide (R01710, EC 1.4.3.5). Catalysed by pyridoxamine 5'-phosphate oxidase: pdxH.
Pyridoxal <=> Pyridoxine. Pyridoxine + Oxygen <=> Pyridoxal + Hydrogen peroxide (R01711, EC 1.4.3.5). Catalysed by pyridoxamine 5'-phosphate oxidase: pdxH.
(R)-S-Lactoylglutathione <=> (R)-Lactate. (R)-S-Lactoylglutathione + H2O <=> Glutathione + (R)-Lactate (R01736, EC 3.1.2.6). Catalysed by hydroxyacylglutathione hydrolase: NYR63_00640, gloB (NYR63_02250).
O-Acetyl-L-homoserine <=> L-Homoserine. Acetyl-CoA + L-Homoserine <=> CoA + O-Acetyl-L-homoserine (R01776, EC 2.3.1.31). Catalysed by homoserine O-acetyltransferase/O-succinyltransferase: NYR63_02460.
O-Acetyl-L-homoserine <=> L-Homocysteine. O-Acetyl-L-homoserine + Thiosulfate + Thioredoxin + H+ <=> L-Homocysteine + Sulfite + Thioredoxin disulfide + Acetate (R02026). Catalysed by cystathionine gamma-synthase: NYR63_03510; O-acetylhomoserine (thiol)-lyase: NYR63_03600.
Imidazole-4-acetaldehyde <=> Imidazole-4-acetate. Imidazole-4-acetaldehyde + NAD+ + H2O <=> Imidazole-4-acetate + NADH + H+ (R04065, EC 1.2.1.3). Catalysed by aldehyde dehydrogenase (NAD+): NYR63_11070.
Mannitol <=> D-Mannitol 1-phosphate. D-Mannitol 1-phosphate + H2O <=> Mannitol + Orthophosphate (R02167, EC 3.1.3.22). Catalysed by mannitol-1-/sugar-/sorbitol-6-/2-deoxyglucose-6-phosphatase: hxpB (NYR63_06375).
D-Mannitol 1-phosphate <=> D-Fructose 6-phosphate. D-Mannitol 1-phosphate + NAD+ <=> D-Fructose 6-phosphate + NADH + H+ (R00758, EC 1.1.1.17). Catalysed by mannitol-1-phosphate 5-dehydrogenase: NYR63_08810.
Propane-1,2-diol <=> (S)-Lactaldehyde. Propane-1,2-diol + NAD+ <=> (S)-Lactaldehyde + NADH + H+ (R02257, EC 1.1.1.77). Catalysed by lactaldehyde reductase: fucO.
(S)-Lactaldehyde <=> (S)-Lactate. (S)-Lactaldehyde + NAD+ + H2O <=> (S)-Lactate + NADH + H+ (R01446, EC 1.2.1.22). Catalysed by lactaldehyde dehydrogenase / glycolaldehyde dehydrogenase: aldA.
Nicotinamide-beta-riboside <=> Nicotinamide. Nicotinamide-beta-riboside + Orthophosphate <=> Nicotinamide + alpha-D-Ribose 1-phosphate (R02294, EC 2.4.2.1). Catalysed by purine-nucleoside phosphorylase: deoD.
Nicotinamide-beta-riboside <=> Nicotinamide D-ribonucleotide. Nicotinamide D-ribonucleotide + H2O <=> Nicotinamide-beta-riboside + Orthophosphate (R02323, EC 3.1.3.5). Catalysed by 5'/3'-nucleotidase: surE; 5'-nucleotidase / UDP-sugar diphosphatase: ushA.
Nicotinamide D-ribonucleotide <=> NAD+. NAD+ + H2O <=> AMP + Nicotinamide D-ribonucleotide (R00103, EC 3.6.1.22, 3.6.1.9). Catalysed by NAD+ diphosphatase: nudC; nucleoside triphosphate diphosphatase: mazG.
Nicotinamide D-ribonucleotide <=> NAD+. ATP + Nicotinamide D-ribonucleotide <=> Diphosphate + NAD+ (R00137, EC 2.7.7.1). Catalysed by HTH-type transcriptional regulator, transcriptional repressor of NAD biosynthesis genes: nadR.
Nicotinamide D-ribonucleotide <=> Nicotinamide. Nicotinamide D-ribonucleotide + Diphosphate <=> Nicotinamide + 5-Phospho-alpha-D-ribose 1-diphosphate (R01271, EC 2.4.2.12). Catalysed by nicotinamide phosphoribosyltransferase: NYR63_03330.
Nicotinamide-beta-riboside <=> Nicotinamide D-ribonucleotide. ATP + Nicotinamide-beta-riboside <=> ADP + Nicotinamide D-ribonucleotide (R02324, EC 2.7.1.22). Catalysed by HTH-type transcriptional regulator, transcriptional repressor of NAD biosynthesis genes: nadR.
Deoxycytidine <=> Deoxyuridine. Deoxycytidine + H2O <=> Deoxyuridine + Ammonia (R02485, EC 3.5.4.5). Catalysed by cytidine deaminase: cdd.
Deoxyuridine <=> dUMP. ATP + Deoxyuridine <=> ADP + dUMP (R02099, EC 2.7.1.21). Catalysed by thymidine kinase: NYR63_03225.
Deoxyuridine <=> dUMP. dUMP + H2O <=> Deoxyuridine + Orthophosphate (R02102, EC 3.1.3.5, 3.1.3.-). Catalysed by 5'/3'-nucleotidase: surE; pyrimidine 5'-nucleotidase: yjjG; 5'-nucleotidase / UDP-sugar diphosphatase: ushA.
Deoxyuridine <=> Uracil. Deoxyuridine + Orthophosphate <=> Uracil + 2-Deoxy-D-ribose 1-phosphate (R02484, EC 2.4.2.3, 2.4.2.1). Catalysed by uridine phosphorylase: udp; purine-nucleoside phosphorylase: deoD.
(R)-S-Lactoylglutathione <=> Methylglyoxal. (R)-S-Lactoylglutathione <=> Glutathione + Methylglyoxal (R02530, EC 4.4.1.5). Catalysed by lactoylglutathione lyase: gloA (NYR63_00945).
Mannitol <=> D-Mannitol 1-phosphate. Protein N(pi)-phospho-L-histidine + Mannitol <=> Protein histidine + D-Mannitol 1-phosphate (R02704, EC 2.7.1.197). Catalysed by mannitol PTS system EIICBA or EIICB component: NYR63_08815.
beta-D-Fructose 6-phosphate <=> alpha-D-Glucose 6-phosphate. alpha-D-Glucose 6-phosphate <=> beta-D-Fructose 6-phosphate (R02740, EC 5.3.1.9). Catalysed by glucose-6-phosphate isomerase: pgi.
2-Deoxy-D-ribose 5-phosphate <=> D-Glyceraldehyde 3-phosphate. 2-Deoxy-D-ribose 5-phosphate <=> D-Glyceraldehyde 3-phosphate + Acetaldehyde (R01066, EC 4.1.2.4). Catalysed by deoxyribose-phosphate aldolase: deoC (NYR63_01315).
2-Deoxy-D-ribose 5-phosphate <=> Deoxyribose. 2-Deoxy-D-ribose 5-phosphate + ADP <=> Deoxyribose + ATP (R02750, EC 2.7.1.15). Catalysed by ribokinase: rbsK.
3-Oxoacyl-[acyl-carrier protein] <=> (3R)-3-Hydroxyacyl-[acyl-carrier protein]. (3R)-3-Hydroxyacyl-[acyl-carrier protein] + NADP+ <=> 3-Oxoacyl-[acyl-carrier protein] + NADPH + H+ (R02767, EC 1.1.1.100). Catalysed by 3-oxoacyl-[acyl-carrier protein] reductase: fabG.
(3R)-3-Hydroxyacyl-[acyl-carrier protein] <=> trans-2,3-Dehydroacyl-[acyl-carrier protein]. (3R)-3-Hydroxyacyl-[acyl-carrier protein] <=> trans-2,3-Dehydroacyl-[acyl-carrier protein] + H2O (R10208, EC 4.2.1.59). Catalysed by 3-hydroxyacyl-[acyl-carrier protein] dehydratase / trans-2-decenoyl-[acyl-carrier protein] isomerase: fabA; 3-hydroxyacyl-[acyl-carrier-protein] dehydratase: fabZ.
UDP-N-acetylmuramoyl-L-alanine <=> UDP-N-acetylmuramoyl-L-alanyl-D-glutamate. ATP + UDP-N-acetylmuramoyl-L-alanine + D-Glutamate <=> ADP + Orthophosphate + UDP-N-acetylmuramoyl-L-alanyl-D-glutamate (R02783, EC 6.3.2.9). Catalysed by UDP-N-acetylmuramoylalanine--D-glutamate ligase: murD (NYR63_00080).
UDP-N-acetylmuramoyl-L-alanyl-gamma-D-glutamyl-L-lysine <=> UDPMurNAc(oyl-L-Ala-D-gamma-Glu-L-Lys-D-Ala-D-Ala). ATP + UDP-N-acetylmuramoyl-L-alanyl-gamma-D-glutamyl-L-lysine + D-Alanyl-D-alanine <=> ADP + Orthophosphate + UDPMurNAc(oyl-L-Ala-D-gamma-Glu-L-Lys-D-Ala-D-Ala) (R04573, EC 6.3.2.10). Catalysed by UDP-N-acetylmuramoyl-tripeptide--D-alanyl-D-alanine ligase: murF.
UDPMurNAc(oyl-L-Ala-D-gamma-Glu-L-Lys-D-Ala-D-Ala) <=> MurAc(oyl-L-Ala-D-gamma-Glu-L-Lys-D-Ala-D-Ala)-diphospho-undecaprenol. UDPMurNAc(oyl-L-Ala-D-gamma-Glu-L-Lys-D-Ala-D-Ala) + di-trans,poly-cis-Undecaprenyl phosphate <=> UMP + MurAc(oyl-L-Ala-D-gamma-Glu-L-Lys-D-Ala-D-Ala)-diphospho-undecaprenol (R05629, EC 2.7.8.13). Catalysed by phospho-N-acetylmuramoyl-pentapeptide-transferase: mraY.
MurAc(oyl-L-Ala-D-gamma-Glu-L-Lys-D-Ala-D-Ala)-diphospho-undecaprenol <=> Undecaprenyl-diphospho-N-acetylmuramoyl-(N-acetylglucosamine)-L-alanyl-gamma-D-glutamyl-L-lysyl-D-alanyl-D-alanine. MurAc(oyl-L-Ala-D-gamma-Glu-L-Lys-D-Ala-D-Ala)-diphospho-undecaprenol + UDP-N-acetyl-alpha-D-glucosamine <=> Undecaprenyl-diphospho-N-acetylmuramoyl-(N-acetylglucosamine)-L-alanyl-gamma-D-glutamyl-L-lysyl-D-alanyl-D-alanine + UDP (R05662, EC 2.4.1.227). Catalysed by UDP-N-acetylglucosamine--N-acetylmuramyl-(pentapeptide) pyrophosphoryl-undecaprenol N-acetylglucosamine transferase: murG.
XTP <=> Xanthosine 5'-phosphate. XTP + H2O <=> Xanthosine 5'-phosphate + Diphosphate (R02720, EC 3.6.1.66). Catalysed by XTP/dITP diphosphohydrolase: rdgB.
Pantetheine <=> Pantetheine 4'-phosphate. ATP + Pantetheine <=> ADP + Pantetheine 4'-phosphate (R02971, EC 2.7.1.33). Catalysed by type I pantothenate kinase: coaA.
UDP-N-acetylmuramoyl-L-alanine <=> UDP-N-acetylmuramate. ATP + UDP-N-acetylmuramate + L-Alanine <=> ADP + Orthophosphate + UDP-N-acetylmuramoyl-L-alanine (R03193, EC 6.3.2.8). Catalysed by UDP-N-acetylmuramate--alanine ligase: murC (NYR63_00095).
O-Acetyl-L-homoserine <=> L-Cystathionine. O-Acetyl-L-homoserine + L-Cysteine <=> L-Cystathionine + Acetate (R03217, EC 2.5.1.48). Catalysed by cystathionine gamma-synthase: NYR63_03510.
4-Trimethylammoniobutanal <=> 4-Trimethylammoniobutanoate. 4-Trimethylammoniobutanal + NAD+ + H2O <=> 4-Trimethylammoniobutanoate + NADH + H+ (R03283, EC 1.2.1.3). Catalysed by aldehyde dehydrogenase (NAD+): NYR63_11070.
3-Hydroxyphenylacetate <=> 3,4-Dihydroxyphenylacetate. 3-Hydroxyphenylacetate + Oxygen + NADH + H+ <=> 3,4-Dihydroxyphenylacetate + NAD+ + H2O (R03299, EC 1.14.14.9). Catalysed by flavin reductase (NADH): hpaC.
2',3'-Cyclic AMP <=> 3'-AMP. 2',3'-Cyclic AMP + H2O <=> 3'-AMP (R03537, EC 3.1.4.16). Catalysed by 2',3'-cyclic-nucleotide 2'-phosphodiesterase / 3'-nucleotidase: cpdB (NYR63_03325), NYR63_09595.
3'-AMP <=> Adenosine. 3'-AMP + H2O <=> Adenosine + Orthophosphate (R01562, EC 3.1.3.6). Catalysed by 2',3'-cyclic-nucleotide 2'-phosphodiesterase / 3'-nucleotidase: cpdB, NYR63_09595; 5'/3'-nucleotidase: surE.
2',3'-Cyclic UMP <=> 3'-UMP. 2',3'-Cyclic UMP + H2O <=> 3'-UMP (R03538, EC 3.1.4.16). Catalysed by 2',3'-cyclic-nucleotide 2'-phosphodiesterase / 3'-nucleotidase: cpdB, NYR63_09595.
3'-UMP <=> Uridine. 3'-UMP + H2O <=> Uridine + Orthophosphate (R01877, EC 3.1.3.6). Catalysed by 2',3'-cyclic-nucleotide 2'-phosphodiesterase / 3'-nucleotidase: cpdB, NYR63_09595; 5'/3'-nucleotidase: surE.
Carbamate <=> Carbamoyl phosphate. ATP + Carbamate <=> ADP + Carbamoyl phosphate (R01395, EC 2.7.2.2). Catalysed by carbamate kinase: arcC.
Hydrogen selenide <=> Selenophosphoric acid. ATP + Hydrogen selenide + H2O <=> AMP + Selenophosphoric acid + Orthophosphate (R03595, EC 2.7.9.3). Catalysed by selenide, water dikinase: selD (NYR63_01810).
Selenophosphoric acid <=> L-Selenocysteinyl-tRNA(Sec). L-Seryl-tRNA(Sec) + Selenophosphoric acid <=> L-Selenocysteinyl-tRNA(Sec) + Orthophosphate (R08219, EC 2.9.1.1). Catalysed by L-seryl-tRNA(Ser) seleniumtransferase: selA (NYR63_08410).
Glutaminyl-tRNA <=> L-Glutamine. ATP + L-Glutamine + tRNA(Gln) <=> AMP + Diphosphate + Glutaminyl-tRNA (R03652, EC 6.1.1.18). Catalysed by glutaminyl-tRNA synthetase: glnS (NYR63_03490).
2',3'-Cyclic CMP <=> 3'-CMP. 2',3'-Cyclic CMP + H2O <=> 3'-CMP (R03929, EC 3.1.4.16). Catalysed by 2',3'-cyclic-nucleotide 2'-phosphodiesterase / 3'-nucleotidase: cpdB, NYR63_09595.
3'-CMP <=> Cytidine. 3'-CMP + H2O <=> Cytidine + Orthophosphate (R02370, EC 3.1.3.6). Catalysed by 2',3'-cyclic-nucleotide 2'-phosphodiesterase / 3'-nucleotidase: cpdB, NYR63_09595; 5'/3'-nucleotidase: surE.
3-Hydroxyisovaleryl-CoA <=> 3-Methylcrotonyl-CoA. 3-Hydroxyisovaleryl-CoA <=> 3-Methylcrotonyl-CoA + H2O (R04137, EC 4.2.1.17). Catalysed by 3-hydroxyacyl-CoA dehydrogenase / enoyl-CoA hydratase / 3-hydroxybutyryl-CoA epimerase: NYR63_04815.
Globoside <=> alpha-D-Galactosyl-(1->4)-beta-D-galactosyl-(1->4)-beta-D-glucosyl-(1<->1)-ceramide. alpha-D-Galactosyl-(1->4)-beta-D-galactosyl-(1->4)-beta-D-glucosyl-(1<->1)-ceramide + N-Acetyl-D-galactosamine <=> Globoside + H2O (R04184, EC 3.2.1.52). Catalysed by hexosaminidase: NYR63_05700.
(2S,3S)-3-Hydroxy-2-methylbutanoyl-CoA <=> 2-Methylacetoacetyl-CoA. (2S,3S)-3-Hydroxy-2-methylbutanoyl-CoA + NAD+ <=> 2-Methylacetoacetyl-CoA + NADH + H+ (R04203, EC 1.1.1.35). Catalysed by 3-hydroxyacyl-CoA dehydrogenase / enoyl-CoA hydratase / 3-hydroxybutyryl-CoA epimerase: NYR63_04815.
(2S,3S)-3-Hydroxy-2-methylbutanoyl-CoA <=> 2-Methylbut-2-enoyl-CoA. (2S,3S)-3-Hydroxy-2-methylbutanoyl-CoA <=> 2-Methylbut-2-enoyl-CoA + H2O (R04204, EC 4.2.1.17). Catalysed by 3-hydroxyacyl-CoA dehydrogenase / enoyl-CoA hydratase / 3-hydroxybutyryl-CoA epimerase: NYR63_04815.
N-Acetyl-D-galactosaminyl-(N-acetylneuraminyl)-D-galactosyl-D-glucosylceramide <=> GM3. N-Acetyl-D-galactosaminyl-(N-acetylneuraminyl)-D-galactosyl-D-glucosylceramide + H2O <=> GM3 + N-Acetyl-D-galactosamine (R04586, EC 3.2.1.52). Catalysed by hexosaminidase: NYR63_05700.
5-Hydroxyindoleacetaldehyde <=> 5-Hydroxyindoleacetate. 5-Hydroxyindoleacetaldehyde + NAD+ + H2O <=> 5-Hydroxyindoleacetate + H+ + NADH (R04903, EC 1.2.1.3). Catalysed by aldehyde dehydrogenase (NAD+): NYR63_11070.
L-Selenocysteine <=> L-Selenocystathionine. O-Phosphorylhomoserine + L-Selenocysteine <=> L-Selenocystathionine + Orthophosphate (R04944, EC 2.5.1.48). Catalysed by cystathionine gamma-synthase: NYR63_03510.
L-Selenocystathionine <=> Selenohomocysteine. L-Selenocystathionine + H2O <=> Selenohomocysteine + Ammonia + Pyruvate (R04941, EC 4.4.1.13). Catalysed by cysteine-S-conjugate beta-lyase: metC.
Selenohomocysteine <=> L-Selenomethionine. Selenohomocysteine + 5-Methyltetrahydropteroyltri-L-glutamate <=> L-Selenomethionine + Tetrahydropteroyltri-L-glutamate (R09365, EC 2.1.1.14). Catalysed by 5-methyltetrahydropteroyltriglutamate--homocysteine methyltransferase: metE, NYR63_09170.
L-Selenomethionine <=> Selenomethionyl-tRNA(Met). ATP + L-Selenomethionine + tRNA(Met) <=> AMP + Diphosphate + Selenomethionyl-tRNA(Met) (R04773, EC 6.1.1.10). Catalysed by methionyl-tRNA synthetase: metG (NYR63_01935).
L-Selenocysteine <=> L-Selenocystathionine. O-Succinyl-L-homoserine + L-Selenocysteine <=> L-Selenocystathionine + Succinate (R04946, EC 2.5.1.48). Catalysed by cystathionine gamma-synthase: NYR63_03510.
GA2 <=> Lactosylceramide. GA2 + H2O <=> Lactosylceramide + N-Acetyl-D-galactosamine (R03492, EC 3.2.1.52). Catalysed by hexosaminidase: NYR63_05700.
2',3'-Cyclic GMP <=> Guanosine 3'-phosphate. 2',3'-Cyclic GMP + H2O <=> Guanosine 3'-phosphate (R05135, EC 3.1.4.16). Catalysed by 2',3'-cyclic-nucleotide 2'-phosphodiesterase / 3'-nucleotidase: cpdB, NYR63_09595.
Guanosine 3'-phosphate <=> Guanosine. Guanosine 3'-phosphate + H2O <=> Guanosine + Orthophosphate (R02148, EC 3.1.3.6). Catalysed by 2',3'-cyclic-nucleotide 2'-phosphodiesterase / 3'-nucleotidase: cpdB, NYR63_09595; 5'/3'-nucleotidase: surE.
trans-3-Chloroacrylic acid <=> trans-3-Chloroallyl aldehyde. trans-3-Chloroallyl aldehyde + H2O <=> trans-3-Chloroacrylic acid + 2 H+ (R05237, EC 1.2.1.3). Catalysed by aldehyde dehydrogenase (NAD+): NYR63_11070.
trans-3-Chloroallyl aldehyde <=> trans-3-Chloro-2-propene-1-ol. trans-3-Chloro-2-propene-1-ol + NAD+ <=> trans-3-Chloroallyl aldehyde + NADH + H+ (R05233, EC 1.1.1.1). Catalysed by S-(hydroxymethyl)glutathione dehydrogenase / alcohol dehydrogenase: NYR63_06330; acetaldehyde dehydrogenase / alcohol dehydrogenase: adhE; alcohol dehydrogenase, propanol-preferring: adhP.
cis-3-Chloroacrylic acid <=> cis-3-Chloroallyl aldehyde. cis-3-Chloroallyl aldehyde + H2O <=> cis-3-Chloroacrylic acid + 2 H+ (R05238, EC 1.2.1.3). Catalysed by aldehyde dehydrogenase (NAD+): NYR63_11070.
cis-3-Chloroallyl aldehyde <=> cis-3-Chloro-2-propene-1-ol. cis-3-Chloro-2-propene-1-ol + NAD+ <=> cis-3-Chloroallyl aldehyde + NADH + H+ (R05234, EC 1.1.1.1). Catalysed by S-(hydroxymethyl)glutathione dehydrogenase / alcohol dehydrogenase: NYR63_06330; acetaldehyde dehydrogenase / alcohol dehydrogenase: adhE; alcohol dehydrogenase, propanol-preferring: adhP.
Chloroacetic acid <=> Chloroacetaldehyde. Chloroacetaldehyde + NAD+ + H2O <=> Chloroacetic acid + NADH + H+ (R05286, EC 1.2.1.3). Catalysed by aldehyde dehydrogenase (NAD+): NYR63_11070.
FADH2 <=> FAD. FADH2 + NAD+ <=> FAD + NADH + H+ (R09748, EC 1.5.1.36). Catalysed by flavin reductase (NADH): hpaC.
Reduced riboflavin <=> Riboflavin. Reduced riboflavin + NAD+ <=> Riboflavin + NADH + H+ (R09750, EC 1.5.1.36). Catalysed by flavin reductase (NADH): hpaC.
L-Allothreonine <=> L-2-Amino-3-oxobutanoic acid. L-Allothreonine + NADP+ <=> L-2-Amino-3-oxobutanoic acid + NADPH + H+ (R10851, EC 1.1.1.381). Catalysed by 3-hydroxy acid dehydrogenase / malonic semialdehyde reductase: NYR63_02585.
(S)-2-Aminobutanoate <=> 2-Oxobutanoate. (S)-2-Aminobutanoate + 2-Oxoglutarate <=> 2-Oxobutanoate + L-Glutamate (R10991, EC 2.6.1.42). Catalysed by branched-chain amino acid aminotransferase: NYR63_00390.
(S)-2-Aminobutanoate <=> gamma-L-Glutamyl-L-2-aminobutyrate. ATP + L-Glutamate + (S)-2-Aminobutanoate <=> ADP + Orthophosphate + gamma-L-Glutamyl-L-2-aminobutyrate (R10993, EC 6.3.2.2). Catalysed by glutamate---cysteine ligase: gshAB.
H. pylori KDO2-lipid IVA <=> Stearoyl-KDO2-lipid IVA. Octadecanoyl-[acyl-carrier protein] + H. pylori KDO2-lipid IVA <=> Stearoyl-KDO2-lipid IVA + Acyl-carrier protein (R12193, EC 2.3.1.-). Catalysed by Kdo2-lipid IVA lauroyltransferase/acyltransferase: NYR63_04880.
Acyl-[acyl-carrier protein] <=> Acyl phosphate. Acyl-[acyl-carrier protein] + Orthophosphate <=> Acyl phosphate + Acyl-carrier protein (R12240, EC 2.3.1.274). Catalysed by phosphate acyltransferase: plsX (NYR63_07420).
Acyl-[acyl-carrier protein] + Malonyl-[acyl-carrier protein] <=> 3-Oxoacyl-[acyl-carrier protein] + CO2 + Acyl-carrier protein (R02768, EC 2.3.1.179, 2.3.1.41). Catalysed by 3-oxoacyl-[acyl-carrier-protein] synthase I: fabB, NYR63_09275, NYR63_09370; 3-oxoacyl-[acyl-carrier-protein] synthase II: NYR63_09290.

## Other genes on the map
atpB (NYR63_08945): F0F1 ATP synthase subunit A [K02108]
atpF (NYR63_08935): F0F1 ATP synthase subunit B [K02109]
atpE (NYR63_08940): F0F1 ATP synthase subunit C [K02110]
atpA (NYR63_08925): F0F1 ATP synthase subunit alpha [K02111; EC 7.1.2.2, 7.2.2.1]
atpD (NYR63_08915): F0F1 ATP synthase subunit beta [K02112; EC 7.1.2.2, 7.2.2.1]
atpH (NYR63_08930): F0F1 ATP synthase subunit delta [K02113]
NYR63_08910: F0F1 ATP synthase subunit epsilon [K02114]
atpG (NYR63_08920): F0F1 ATP synthase subunit gamma [K02115]
fucU (NYR63_09105): L-fucose mutarotase [K02431; EC 5.1.3.29]
nagB (NYR63_09645): glucosamine-6-phosphate deaminase [K02564; EC 3.5.99.6]
rfaC (NYR63_07825): lipopolysaccharide heptosyltransferase RfaC [K02841; EC 2.4.99.23]
waaF (NYR63_07830): lipopolysaccharide heptosyltransferase II [K02843; EC 2.4.99.24]
NYR63_05870: O-antigen ligase family protein [K02847; EC 2.4.99.26]
NYR63_09870: pentahemic C cytochrome [K03532]
torD (NYR63_09860): molecular chaperone TorD [K03533]
mtgA (NYR63_02660): monofunctional biosynthetic peptidoglycan transglycosylase [K03814; EC 2.4.99.28]
NYR63_06685: NAD(P)/FAD-dependent oxidoreductase [K03885; EC 1.6.5.9]
mrcB (NYR63_09995): penicillin-binding protein 1B [K05365; EC 2.4.99.28, 3.4.16.4]
NYR63_01030: penicillin-binding protein 1A [K05366; EC 2.4.99.28, 3.4.16.4]
mrdA (NYR63_08610): penicillin-binding protein 2 [K05515; EC 3.4.16.4]
NYR63_08595: serine hydrolase [K07258; EC 3.4.16.4]
dacB (NYR63_05060): serine-type D-Ala-D-Ala carboxypeptidase [K07259; EC 3.4.16.4, 3.4.21.-]
NYR63_03540: NapC/NirT family cytochrome c [K07821]

## Modules complete in this genome
Valine/isoleucine biosynthesis, pyruvate => valine / 2-oxobutanoate => isoleucine (M00019)
Serine biosynthesis, glycerate-3P => serine (M00020)
Cysteine biosynthesis, serine => cysteine (M00021)
Shikimate pathway, phosphoenolpyruvate + erythrose-4P => chorismate (M00022)
Tryptophan biosynthesis, chorismate => tryptophan (M00023)
Tetrahydrofolate biosynthesis, GTP => THF (M00126)
Fumarate reductase, prokaryotes (M00150)
Ornithine biosynthesis, glutamate => ornithine (M00028)
De novo purine biosynthesis, PRPP + glutamine => IMP (M00048)
Adenine ribonucleotide biosynthesis, IMP => ADP,ATP (M00049)
Guanine ribonucleotide biosynthesis, IMP => GDP,GTP (M00050)
Pyrimidine ribonucleotide biosynthesis, UMP => UDP/UTP,CDP/CTP (M00052)
Deoxyribonucleotide biosynthesis, ADP/GDP/CDP/UDP => dATP/dGTP/dCTP/dUTP (M00053)
beta-Oxidation, acyl-CoA synthesis (M00086)
KDO2-lipid A biosynthesis, Raetz pathway, LpxL-LpxM type (M00060)
CMP-KDO biosynthesis, ribulose-5P => CMP-KDO (M00063)
ADP-LDmanHep biosynthesis, sedoheptulose-7P => ADP-LDmanHep (M00064)
C1-unit interconversion, prokaryotes (M00140)
Citrate cycle, second carbon oxidation, 2-oxoglutarate => oxaloacetate (M00011)
Glycolysis, core module involving three-carbon compounds (M00002)
Gluconeogenesis, oxaloacetate => fructose-6P (M00003)
Pentose phosphate pathway (Pentose phosphate cycle) (M00004)
PRPP biosynthesis, ribose-5P => PRPP (M00005)
Pentose phosphate pathway, oxidative phase, glucose-6P => ribulose-5P (M00006)
Menaquinone biosynthesis, chorismate (+ polyprenyl-PP) => menaquinol (M00116)
Ubiquinone biosynthesis, prokaryotes, chorismate (+ polyprenyl-PP) => ubiquinol (M00117)
Pentose phosphate pathway, non-oxidative phase, fructose-6P => ribose-5P (M00007)
Proline biosynthesis, glutamate => proline (M00015)
Lysine biosynthesis, succinyl-DAP pathway, aspartate => lysine (M00016)
Methionine biosynthesis, aspartate => homoserine => methionine (M00017)
Threonine biosynthesis, aspartate => homoserine => threonine (M00018)
Coenzyme A biosynthesis, pantothenate => CoA (M00120)
Heme biosynthesis, plants and bacteria, glutamate => heme (M00121)
Biotin biosynthesis, pimeloyl-ACP/CoA => biotin (M00123)
Ascorbate degradation, ascorbate => D-xylulose-5P (M00550)
Galactose degradation, Leloir pathway, galactose => alpha-D-glucose-1P (M00632)
UDP-Gal biosynthesis, Gal => UDP-Gal (M00554)
Isoleucine biosynthesis, threonine => 2-oxobutanoate => isoleucine (M00570)
Pimeloyl-ACP biosynthesis, BioC-BioH pathway, malonyl-ACP => pimeloyl-ACP (M00572)
F-type ATPase, prokaryotes and chloroplasts (M00157)
Phosphate acetyltransferase-acetate kinase pathway, acetyl-CoA => acetate (M00579)
Leucine biosynthesis, 2-oxoisovalerate => 2-oxoisocaproate (M00432)
Fatty acid biosynthesis, initiation (M00082)
Fatty acid biosynthesis, elongation (M00083)
CAM (Crassulacean acid metabolism), dark (M00168)
Pyruvate oxidation, pyruvate => acetyl-CoA (M00307)
Phosphatidylethanolamine (PE) biosynthesis, PA => PS => PE (M00093)
Arginine biosynthesis, ornithine => arginine (M00844)
Siroheme biosynthesis, glutamyl-tRNA => siroheme (M00846)
Glycogen biosynthesis, glucose-1P => glycogen/starch (M00854)
Lipoic acid biosynthesis, plants and bacteria, octanoyl-ACP => dihydrolipoyl-E2/H (M00881)
Molybdenum cofactor biosynthesis, GTP => molybdenum cofactor (M00880)
Pyrimidine deoxyribonucleotide biosynthesis, UDP => dTTP (M00938)
Proline degradation, proline => glutamate (M00970)
UDP-GlcNAc biosynthesis, prokaryotes, Fru-6P => UDP-GlcNAc (M00909)
Pyridoxal phosphate biosynthesis, R5P + glyceraldehyde-3P + glutamine => pyridoxal-P (M00916)
UDP-MurNAc biosynthesis, Fru-6P => UDP-MurNAc (M00995)
PreQ1 biosynthesis, GTP => 7-Aminomethyl-7-deazaguanine (M00988)
UDP-ManNAcA biosynthesis, UDP-GlcNAc => UDP-ManNAcA (M01014)
UDP-Galf biosynthesis, UDP-Glc => UDP-Galf (M01004)

## Related pathways
Glycolysis / Gluconeogenesis; Citrate cycle (TCA cycle); Pentose phosphate pathway; Pentose and glucuronate interconversions; Fructose and mannose metabolism; Galactose metabolism; Ascorbate and aldarate metabolism; Fatty acid biosynthesis; Fatty acid degradation; Ubiquinone and other terpenoid-quinone biosynthesis; Oxidative phosphorylation; Arginine biosynthesis; Purine metabolism; Pyrimidine metabolism; Alanine, aspartate and glutamate metabolism; Glycine, serine and threonine metabolism; Monobactam biosynthesis; Cysteine and methionine metabolism; Valine, leucine and isoleucine degradation; Valine, leucine and isoleucine biosynthesis; Lysine biosynthesis; Lysine degradation; Arginine and proline metabolism; Carbapenem biosynthesis; Histidine metabolism; Tyrosine metabolism; Phenylalanine metabolism; Benzoate degradation; Tryptophan metabolism; Phenylalanine, tyrosine and tryptophan biosynthesis; Novobiocin biosynthesis; beta-Alanine metabolism; Taurine and hypotaurine metabolism; Selenocompound metabolism; Cyanoamino acid metabolism; D-Amino acid metabolism; Glutathione metabolism; Starch and sucrose metabolism; Other glycan degradation; Amino sugar and nucleotide sugar metabolism; Streptomycin biosynthesis; Lipopolysaccharide biosynthesis; O-Antigen nucleotide sugar biosynthesis; O-Antigen repeat unit biosynthesis; Exopolysaccharide biosynthesis; Peptidoglycan biosynthesis; Teichoic acid biosynthesis; Glycerolipid metabolism; Inositol phosphate metabolism; Glycerophospholipid metabolism; Arabinogalactan biosynthesis - Mycobacterium; alpha-Linolenic acid metabolism; Sphingolipid metabolism; Pyruvate metabolism; Chloroalkane and chloroalkene degradation; Naphthalene degradation; Aminobenzoate degradation; Glyoxylate and dicarboxylate metabolism; Propanoate metabolism; Butanoate metabolism; C5-Branched dibasic acid metabolism; One carbon pool by folate; Methane metabolism; Carbon fixation by Calvin cycle; Other carbon fixation pathways; Thiamine metabolism; Riboflavin metabolism; Vitamin B6 metabolism; Nicotinate and nicotinamide metabolism; Pantothenate and CoA biosynthesis; Biotin metabolism; Lipoic acid metabolism; Folate biosynthesis; Porphyrin metabolism; Terpenoid backbone biosynthesis; Pinene, camphor and geraniol degradation; Nitrogen metabolism; Sulfur metabolism; Caprolactam degradation; Biosynthesis of various plant secondary metabolites
